Oscillatoria_sp__PCC_10802_net_KBase_model (jackmeersman/ComputationalBiologyResearch): Transport
Organism: Kamptonema formosum PCC 10802
100 reactions and 124 genes.
The model file names no subsystems; reactions are grouped by the subsystem or pathway that their identifiers have in BiGG, VMH, KEGG or MetaCyc, so a group may be only a fragment of its pathway.

reaction | equation | compartment | EC | gene rule | PMID
ADNt2r | H+ [extracellular_0] + Adenosine [extracellular_0] <-> H+ [cytosol_0] + Adenosine [cytosol_0] | several | - | kb|g.30872.CDS.7205 or kb|g.30872.CDS.5867 | -
nitrite transport in via proton symport reversible | H+ [extracellular_0] + Nitrite [extracellular_0] <-> H+ [cytosol_0] + Nitrite [cytosol_0] | several | - | kb|g.30872.CDS.8187 | -
Nitrate reductase (Menaquinol-8) | 2 H+ [cytosol_0] + Nitrate [cytosol_0] + Menaquinol 8 [cytosol_0] <-> H2O [cytosol_0] + 2 H+ [extracellular_0] + Nitrite [cytosol_0] + Menaquinone 8 [cytosol_0] | several | - | kb|g.30872.CDS.8288 | -
NADH dehydrogenase (menaquinone-8 & 2 protons) | NADH [cytosol_0] + 3 H+ [cytosol_0] + Menaquinone 8 [cytosol_0] -> NAD [cytosol_0] + 2 H+ [extracellular_0] + Menaquinol 8 [cytosol_0] | several | 1.6.5.3 | (kb|g.30872.CDS.9139) and (kb|g.30872.CDS.6511 or kb|g.30872.CDS.3926) and (kb|g.30872.CDS.1683) and (kb|g.30872.CDS.6709) and (kb|g.30872.CDS.6530) and (kb|g.30872.CDS.3386) | -
cytochrome oxidase bd (menaquinol-8: 2 protons) | 0.5 O2 [cytosol_0] + 2 H+ [cytosol_0] + Menaquinol 8 [cytosol_0] -> H2O [cytosol_0] + 2 H+ [extracellular_0] + Menaquinone 8 [cytosol_0] | several | - | ((kb|g.30872.CDS.9622)) or ((kb|g.30872.CDS.9719)) or ((kb|g.30872.CDS.6928)) | -
Hydrogenase (menaquinone8: 2 protons) | 2 H+ [cytosol_0] + H2 [cytosol_0] + Menaquinone 8 [cytosol_0] -> 2 H+ [extracellular_0] + Menaquinol 8 [cytosol_0] | several | 1.18.99.1 | (kb|g.30872.CDS.2549) and (kb|g.30872.CDS.2664) | -
hydrogenase (ubiquinone-8: 2 protons) | 2 H+ [cytosol_0] + H2 [cytosol_0] + Ubiquinone-8 [cytosol_0] -> 2 H+ [extracellular_0] + Ubiquinol-8 [cytosol_0] | several | 1.18.99.1 | ((kb|g.30872.CDS.2549) and (kb|g.30872.CDS.2664)) or ((kb|g.30872.CDS.9622)) | -
Lead (Pb+2) ABC transporter | H2O [cytosol_0] + ATP [cytosol_0] + Pb [cytosol_0] -> ADP [cytosol_0] + Phosphate [cytosol_0] + H+ [cytosol_0] + Pb [extracellular_0] | several | - | kb|g.30872.CDS.8761 or kb|g.30872.CDS.1411 or kb|g.30872.CDS.1199 or kb|g.30872.CDS.8627 or kb|g.30872.CDS.3080 | -
oligopeptide transporting ATPase | H2O [cytosol_0] + ATP [cytosol_0] + L-alanylglycine [extracellular_0] -> ADP [cytosol_0] + Phosphate [cytosol_0] + H+ [cytosol_0] + L-alanylglycine [cytosol_0] | several | 3.6.3.23, 3.A.1.5.- | ((kb|g.30872.CDS.648 or kb|g.30872.CDS.1744)) or ((kb|g.30872.CDS.1876 or kb|g.30872.CDS.3512)) or ((kb|g.30872.CDS.7787)) or ((kb|g.30872.CDS.844 or kb|g.30872.CDS.981 or kb|g.30872.CDS.6450 or kb|g.30872.CDS.6117)) | -
deoxyuridine transport in via proton symport | H+ [extracellular_0] + Deoxyuridine [extracellular_0] <-> H+ [cytosol_0] + Deoxyuridine [cytosol_0] | several | - | kb|g.30872.CDS.7205 or kb|g.30872.CDS.5867 | -
Dipeptide transport via ABC system (ala-thr) | H2O [cytosol_0] + ATP [cytosol_0] + ala-L-Thr-L [extracellular_0] -> ADP [cytosol_0] + Phosphate [cytosol_0] + H+ [cytosol_0] + ala-L-Thr-L [cytosol_0] | several | 3.A.1.5.- | ((kb|g.30872.CDS.1744 or kb|g.30872.CDS.648)) or ((kb|g.30872.CDS.1876 or kb|g.30872.CDS.3512)) or ((kb|g.30872.CDS.7787)) or ((kb|g.30872.CDS.844 or kb|g.30872.CDS.6117 or kb|g.30872.CDS.6450 or kb|g.30872.CDS.981)) | -
phosphate ABC transporter permease protein | PPi [cytosol_0] + H+ [cytosol_0] -> PPi [extracellular_0] + H+ [extracellular_0] | several | - | kb|g.30872.CDS.9157 | -
Dipeptide transport via ABC system (ala-glu) | H2O [cytosol_0] + ATP [cytosol_0] + ala-L-glu-L [extracellular_0] -> ADP [cytosol_0] + Phosphate [cytosol_0] + H+ [cytosol_0] + ala-L-glu-L [cytosol_0] | several | 3.A.1.5.- | ((kb|g.30872.CDS.1744 or kb|g.30872.CDS.648)) or ((kb|g.30872.CDS.3512 or kb|g.30872.CDS.1876)) or ((kb|g.30872.CDS.7787)) or ((kb|g.30872.CDS.844 or kb|g.30872.CDS.6450 or kb|g.30872.CDS.981 or kb|g.30872.CDS.6117)) | -
Cadmium translocating P type ATPase | H2O [cytosol_0] + ATP [cytosol_0] + Cd2+ [cytosol_0] -> ADP [cytosol_0] + Phosphate [cytosol_0] + H+ [cytosol_0] + Cd2+ [extracellular_0] | several | 3.6.3.3, 3.6.3.46, 3.A.3.-.- | kb|g.30872.CDS.8627 or kb|g.30872.CDS.3080 or kb|g.30872.CDS.8761 or kb|g.30872.CDS.1199 or kb|g.30872.CDS.1411 | -
cadminum transport out via antiport | H+ [extracellular_0] + K+ [extracellular_0] + Cd2+ [cytosol_0] <-> H+ [cytosol_0] + K+ [cytosol_0] + Cd2+ [extracellular_0] | several | - | kb|g.30872.CDS.1664 | -
INSt2r | H+ [extracellular_0] + Inosine [extracellular_0] <-> H+ [cytosol_0] + Inosine [cytosol_0] | several | - | kb|g.30872.CDS.5867 or kb|g.30872.CDS.7205 | -
H2Ot5 | H2O [cytosol_0] -> H2O [extracellular_0] | several | - | unknown gene | -
Naglutamate symport | L-Glutamate [extracellular_0] + Na+ [extracellular_0] <-> L-Glutamate [cytosol_0] + Na+ [cytosol_0] | several | - | kb|g.30872.CDS.7040 | -
GLUt2 | L-Glutamate [extracellular_0] + H+ [extracellular_0] <-> L-Glutamate [cytosol_0] + H+ [cytosol_0] | several | - | kb|g.30872.CDS.7040 | -
Transport of cytidine extracellular | H+ [extracellular_0] + Cytidine [extracellular_0] <-> H+ [cytosol_0] + Cytidine [cytosol_0] | several | - | kb|g.30872.CDS.5867 or kb|g.30872.CDS.7205 | -
calcium transport in/out via proton antiporter | Ca2+ [cytosol_0] + H+ [extracellular_0] <-> Ca2+ [extracellular_0] + H+ [cytosol_0] | several | 2.A.19.-.- | kb|g.30872.CDS.1570 | -
NAD(P) transhydrogenase | NADH [cytosol_0] + NADP [cytosol_0] + 2 H+ [extracellular_0] <-> NAD [cytosol_0] + NADPH [cytosol_0] + 2 H+ [cytosol_0] | several | 1.6.1.1 | (kb|g.30872.CDS.149) and (kb|g.30872.CDS.979 or kb|g.30872.CDS.603) | -
nonpolar amino acid transporting ATPase | H2O [cytosol_0] + ATP [cytosol_0] + L-Leucine [extracellular_0] -> ADP [cytosol_0] + Phosphate [cytosol_0] + H+ [cytosol_0] + L-Leucine [cytosol_0] | several | 3.6.3.22 | ((kb|g.30872.CDS.2391 or kb|g.30872.CDS.618)) or ((kb|g.30872.CDS.728 or kb|g.30872.CDS.2470 or kb|g.30872.CDS.572)) or ((kb|g.30872.CDS.180 or kb|g.30872.CDS.2902)) or ((kb|g.30872.CDS.415 or kb|g.30872.CDS.2056)) or ((kb|g.30872.CDS.766 or kb|g.30872.CDS.2858)) | -
Transport of thymidine extracellular | H+ [extracellular_0] + Thymidine [extracellular_0] <-> H+ [cytosol_0] + Thymidine [cytosol_0] | several | - | kb|g.30872.CDS.5867 or kb|g.30872.CDS.7205 | -
oligopeptide transporting ATPase | H2O [cytosol_0] + ATP [cytosol_0] + Cys-Gly [extracellular_0] -> ADP [cytosol_0] + Phosphate [cytosol_0] + H+ [cytosol_0] + Cys-Gly [cytosol_0] | several | 3.6.3.23, 3.A.1.5.- | ((kb|g.30872.CDS.648 or kb|g.30872.CDS.1744)) or ((kb|g.30872.CDS.1876 or kb|g.30872.CDS.3512)) or ((kb|g.30872.CDS.7787)) or ((kb|g.30872.CDS.844 or kb|g.30872.CDS.6450 or kb|g.30872.CDS.981 or kb|g.30872.CDS.6117)) | -
Ammonia transport via diffusion | NH3 [extracellular_0] <-> NH3 [cytosol_0] | several | - | kb|g.30872.CDS.5670 or kb|g.30872.CDS.5017 | -
iron (II) transport via ABC system | H2O [cytosol_0] + ATP [cytosol_0] + Fe2+ [extracellular_0] -> ADP [cytosol_0] + Phosphate [cytosol_0] + H+ [cytosol_0] + Fe2+ [cytosol_0] | several | - | kb|g.30872.CDS.8604 or kb|g.30872.CDS.8724 | -
oligopeptide transporting ATPase | H2O [cytosol_0] + ATP [cytosol_0] + Gly-Met [extracellular_0] -> ADP [cytosol_0] + Phosphate [cytosol_0] + H+ [cytosol_0] + Gly-Met [cytosol_0] | several | 3.6.3.23, 3.A.1.5.- | ((kb|g.30872.CDS.1744 or kb|g.30872.CDS.648)) or ((kb|g.30872.CDS.1876 or kb|g.30872.CDS.3512)) or ((kb|g.30872.CDS.7787)) or ((kb|g.30872.CDS.844 or kb|g.30872.CDS.6117 or kb|g.30872.CDS.981 or kb|g.30872.CDS.6450)) | -
phosphate transporting ATPase | H2O [cytosol_0] + ATP [cytosol_0] + Phosphate [extracellular_0] <-> ADP [cytosol_0] + 2 Phosphate [cytosol_0] + H+ [cytosol_0] | several | 3.6.3.27, 3.A.1.7.-, 7.3.2.1 | (kb|g.30872.CDS.2031 or kb|g.30872.CDS.9288 or kb|g.30872.CDS.7272) and (kb|g.30872.CDS.9119 or kb|g.30872.CDS.2886 or kb|g.30872.CDS.7623) and (kb|g.30872.CDS.2918 or kb|g.30872.CDS.2258 or kb|g.30872.CDS.2687 or kb|g.30872.CDS.9569) and (kb|g.30872.CDS.2337 or kb|g.30872.CDS.7580 or kb|g.30872.CDS.9027) | -
cytochrome oxidase bo3 (ubiquinol-8: 2.5 protons) | 0.5 O2 [cytosol_0] + 2.5 H+ [cytosol_0] + Ubiquinol-8 [cytosol_0] -> H2O [cytosol_0] + 2.5 H+ [extracellular_0] + Ubiquinone-8 [cytosol_0] | several | - | ((kb|g.30872.CDS.9622) and (kb|g.30872.CDS.9719)) or ((kb|g.30872.CDS.6928)) | -
Transport of deoxyadenosine extracellular | H+ [extracellular_0] + Deoxyadenosine [extracellular_0] <-> H+ [cytosol_0] + Deoxyadenosine [cytosol_0] | several | - | kb|g.30872.CDS.7205 or kb|g.30872.CDS.5867 | -
FE3t4 | fe3 [extracellular_0] -> fe3 [cytosol_0] | several | - | kb|g.30872.CDS.4331 | -
Uridine permease | H+ [extracellular_0] + Uridine [extracellular_0] <-> H+ [cytosol_0] + Uridine [cytosol_0] | several | - | kb|g.30872.CDS.5867 or kb|g.30872.CDS.7205 | -
oligopeptide transporting ATPase | H2O [cytosol_0] + ATP [cytosol_0] + ala-L-asp-L [extracellular_0] -> ADP [cytosol_0] + Phosphate [cytosol_0] + H+ [cytosol_0] + ala-L-asp-L [cytosol_0] | several | 3.6.3.23, 3.A.1.5.- | ((kb|g.30872.CDS.1744 or kb|g.30872.CDS.648)) or ((kb|g.30872.CDS.1876 or kb|g.30872.CDS.3512)) or ((kb|g.30872.CDS.7787)) or ((kb|g.30872.CDS.844 or kb|g.30872.CDS.6117 or kb|g.30872.CDS.981 or kb|g.30872.CDS.6450)) | -
Transport of deoxycytidine extracellular | H+ [extracellular_0] + Deoxycytidine [extracellular_0] <-> H+ [cytosol_0] + Deoxycytidine [cytosol_0] | several | - | kb|g.30872.CDS.7205 or kb|g.30872.CDS.5867 | -
NADH dehydrogenase (demethylmenaquinone-8 & 2.8 protons) | NADH [cytosol_0] + 3.8 H+ [cytosol_0] + 2-Demethylmenaquinone 8 [cytosol_0] <-> NAD [cytosol_0] + 2.8 H+ [extracellular_0] + 2-Demethylmenaquinol 8 [cytosol_0] | several | 1.6.5.3 | (kb|g.30872.CDS.1683) and (kb|g.30872.CDS.6511 or kb|g.30872.CDS.3926) and (kb|g.30872.CDS.3386) and (kb|g.30872.CDS.6530) and (kb|g.30872.CDS.6709) and (kb|g.30872.CDS.9139) | -
Gly-Phe ABC transporters | H2O [cytosol_0] + ATP [cytosol_0] + Gly-Phe [extracellular_0] -> ADP [cytosol_0] + Phosphate [cytosol_0] + H+ [cytosol_0] + Gly-Phe [cytosol_0] | several | 3.A.1.5.- | ((kb|g.30872.CDS.1744 or kb|g.30872.CDS.648)) or ((kb|g.30872.CDS.3512 or kb|g.30872.CDS.1876)) or ((kb|g.30872.CDS.7787)) or ((kb|g.30872.CDS.844 or kb|g.30872.CDS.6117 or kb|g.30872.CDS.981 or kb|g.30872.CDS.6450)) | -
spermidine transport via ABC system | H2O [cytosol_0] + ATP [cytosol_0] + Spermidine [extracellular_0] -> ADP [cytosol_0] + Phosphate [cytosol_0] + H+ [cytosol_0] + Spermidine [cytosol_0] | several | 3.6.3.31 | (kb|g.30872.CDS.9207 or kb|g.30872.CDS.9480 or kb|g.30872.CDS.2700 or kb|g.30872.CDS.9451) and (kb|g.30872.CDS.9817) and (kb|g.30872.CDS.9269) and (kb|g.30872.CDS.9086) | -
Gly-Cys ABC transporters | H2O [cytosol_0] + ATP [cytosol_0] + Gly-Cys [extracellular_0] -> ADP [cytosol_0] + Phosphate [cytosol_0] + H+ [cytosol_0] + Gly-Cys [cytosol_0] | several | 3.A.1.5.- | ((kb|g.30872.CDS.648 or kb|g.30872.CDS.1744)) or ((kb|g.30872.CDS.1876 or kb|g.30872.CDS.3512)) or ((kb|g.30872.CDS.7787)) or ((kb|g.30872.CDS.844 or kb|g.30872.CDS.981 or kb|g.30872.CDS.6450 or kb|g.30872.CDS.6117)) | -
deoxyguanosine transport in via proton symport | H+ [extracellular_0] + Deoxyguanosine [extracellular_0] <-> H+ [cytosol_0] + Deoxyguanosine [cytosol_0] | several | - | kb|g.30872.CDS.5867 or kb|g.30872.CDS.7205 | -
putrescine transport via ABC system | H2O [cytosol_0] + ATP [cytosol_0] + Putrescine [extracellular_0] -> ADP [cytosol_0] + Phosphate [cytosol_0] + H+ [cytosol_0] + Putrescine [cytosol_0] | several | 3.6.3.31 | (kb|g.30872.CDS.9207 or kb|g.30872.CDS.2700 or kb|g.30872.CDS.9480 or kb|g.30872.CDS.9451) and (kb|g.30872.CDS.9086) and (kb|g.30872.CDS.9269) and (kb|g.30872.CDS.9817) | -
NADH dehydrogenase (ubiquinone-8 & 3.5 protons) | NADH [cytosol_0] + 4.5 H+ [cytosol_0] + Ubiquinone-8 [cytosol_0] <-> NAD [cytosol_0] + 3.5 H+ [extracellular_0] + Ubiquinol-8 [cytosol_0] | several | 1.6.5.3 | (kb|g.30872.CDS.1683) and (kb|g.30872.CDS.6511 or kb|g.30872.CDS.3926) and (kb|g.30872.CDS.6709) and (kb|g.30872.CDS.6530) and (kb|g.30872.CDS.3386) and (kb|g.30872.CDS.9139) | -
oligopeptide transporting ATPase | H2O [cytosol_0] + ATP [cytosol_0] + Gly-Gln [extracellular_0] -> ADP [cytosol_0] + Phosphate [cytosol_0] + H+ [cytosol_0] + Gly-Gln [cytosol_0] | several | 3.6.3.23, 3.A.1.5.- | ((kb|g.30872.CDS.648 or kb|g.30872.CDS.1744)) or ((kb|g.30872.CDS.3512 or kb|g.30872.CDS.1876)) or ((kb|g.30872.CDS.7787)) or ((kb|g.30872.CDS.981 or kb|g.30872.CDS.6450 or kb|g.30872.CDS.6117 or kb|g.30872.CDS.844)) | -
deoxyinosine transport in via proton symport | H+ [extracellular_0] + Deoxyinosine [extracellular_0] <-> H+ [cytosol_0] + Deoxyinosine [cytosol_0] | several | - | kb|g.30872.CDS.5867 or kb|g.30872.CDS.7205 | -
ATP phosphohydrolase disaccharide importing | H2O [cytosol_0] + ATP [cytosol_0] + Amylotriose [extracellular_0] -> ADP [cytosol_0] + Phosphate [cytosol_0] + H+ [cytosol_0] + Amylotriose [cytosol_0] | several | 3.6.3.18 | (kb|g.30872.CDS.9068) and (kb|g.30872.CDS.9839) and (kb|g.30872.CDS.9642) and (kb|g.30872.CDS.9517) | -
K importing ATPase | H2O [cytosol_0] + ATP [cytosol_0] + K+ [extracellular_0] -> ADP [cytosol_0] + Phosphate [cytosol_0] + H+ [cytosol_0] + K+ [cytosol_0] | several | 3.6.3.10, 3.6.3.12, 7.2.2.d | ((kb|g.30872.CDS.2966)) or ((kb|g.30872.CDS.2907)) or ((kb|g.30872.CDS.2012 or kb|g.30872.CDS.2731)) | -
monosaccharide transporting ATPase | H2O [cytosol_0] + ATP [cytosol_0] + Thyminose [extracellular_0] -> ADP [cytosol_0] + Phosphate [cytosol_0] + H+ [cytosol_0] + Thyminose [cytosol_0] | several | 3.6.3.17 | kb|g.30872.CDS.7467 | -
Maltose-ABC transport | H2O [cytosol_0] + ATP [cytosol_0] + Maltose [extracellular_0] -> ADP [cytosol_0] + Phosphate [cytosol_0] + H+ [cytosol_0] + Maltose [cytosol_0] | several | 3.6.3.18, 3.6.3.19, 3.A.1.1.- | ((kb|g.30872.CDS.9642)) or ((kb|g.30872.CDS.9839) and (kb|g.30872.CDS.9517) and (kb|g.30872.CDS.9068)) | -
L-lactate reversible transport via proton symport | H+ [extracellular_0] + L-Lactate [extracellular_0] <-> H+ [cytosol_0] + L-Lactate [cytosol_0] | several | - | kb|g.30872.CDS.2134 | -
Arsenate transporter | Arsenate [cytosol_0] -> Arsenate [extracellular_0] | several | - | kb|g.30872.CDS.4151 or kb|g.30872.CDS.5639 | -
Glycine betaine transport via ABC system | H2O [cytosol_0] + ATP [cytosol_0] + BET [extracellular_0] -> ADP [cytosol_0] + Phosphate [cytosol_0] + H+ [cytosol_0] + BET [cytosol_0] | several | 3.A.1.12.- | ((kb|g.30872.CDS.2398)) or ((kb|g.30872.CDS.2106)) | -
Inorganic phosphate transporter | Phosphate [cytosol_0] + H+ [cytosol_0] -> Phosphate [extracellular_0] + H+ [extracellular_0] | several | 2.A.20.-.- | kb|g.30872.CDS.9157 | -
Gly-Try ABC transporters | H2O [cytosol_0] + ATP [cytosol_0] + Gly-Tyr [extracellular_0] -> ADP [cytosol_0] + Phosphate [cytosol_0] + H+ [cytosol_0] + Gly-Tyr [cytosol_0] | several | 3.A.1.5.- | ((kb|g.30872.CDS.648 or kb|g.30872.CDS.1744)) or ((kb|g.30872.CDS.1876 or kb|g.30872.CDS.3512)) or ((kb|g.30872.CDS.7787)) or ((kb|g.30872.CDS.844 or kb|g.30872.CDS.981 or kb|g.30872.CDS.6450 or kb|g.30872.CDS.6117)) | -
sulfate transporting ATPase | H2O [cytosol_0] + ATP [cytosol_0] + Sulfate [extracellular_0] -> ADP [cytosol_0] + Phosphate [cytosol_0] + Sulfate [cytosol_0] + H+ [cytosol_0] | several | 3.6.3.25 | ((kb|g.30872.CDS.5808)) or ((kb|g.30872.CDS.796) and (kb|g.30872.CDS.9188 or kb|g.30872.CDS.840 or kb|g.30872.CDS.508) and (kb|g.30872.CDS.654) and (kb|g.30872.CDS.994)) | -
sulfate transport in via proton symport | Sulfate [extracellular_0] + H+ [extracellular_0] <-> Sulfate [cytosol_0] + H+ [cytosol_0] | several | 2.A.53.-.- | kb|g.30872.CDS.1672 or kb|g.30872.CDS.9186 | -
ATP phosphohydrolase ferric ion transporting | H2O [cytosol_0] + ATP [cytosol_0] + fe3 [extracellular_0] -> ADP [cytosol_0] + Phosphate [cytosol_0] + H+ [cytosol_0] + fe3 [cytosol_0] | several | 3.6.3.30, 7.2.2.e | unknown gene | -
Proton sodium antiport | H+ [cytosol_0] + Na+ [extracellular_0] <-> H+ [extracellular_0] + Na+ [cytosol_0] | several | - | ((kb|g.30872.CDS.9547)) or ((kb|g.30872.CDS.7429 or kb|g.30872.CDS.3527 or kb|g.30872.CDS.131 or kb|g.30872.CDS.100)) or ((kb|g.30872.CDS.3527 or kb|g.30872.CDS.7429 or kb|g.30872.CDS.131 or kb|g.30872.CDS.100)) | -
nonpolar amino acid transporting ATPase | H2O [cytosol_0] + ATP [cytosol_0] + L-Proline [extracellular_0] -> ADP [cytosol_0] + Phosphate [cytosol_0] + H+ [cytosol_0] + L-Proline [cytosol_0] | several | 3.6.3.22 | ((kb|g.30872.CDS.2398)) or ((kb|g.30872.CDS.2106)) | -
cobalt transport in/out via permease (no H+) | Co2+ [cytosol_0] <-> Co2+ [extracellular_0] | several | - | kb|g.30872.CDS.2670 | -
chlorideion transport out via diffusion | Cl- [cytosol_0] <-> Cl- [extracellular_0] | several | - | kb|g.30872.CDS.6012 or kb|g.30872.CDS.2272 | -
Mercury (Hg+2) ABC transporter | H2O [cytosol_0] + ATP [cytosol_0] + Hg2+ [cytosol_0] -> ADP [cytosol_0] + Phosphate [cytosol_0] + H+ [cytosol_0] + Hg2+ [extracellular_0] | several | - | kb|g.30872.CDS.8627 or kb|g.30872.CDS.3080 or kb|g.30872.CDS.8761 or kb|g.30872.CDS.1411 or kb|g.30872.CDS.1199 | -
oligopeptide transporting ATPase | H2O [cytosol_0] + ATP [cytosol_0] + Ala-Leu [extracellular_0] -> ADP [cytosol_0] + Phosphate [cytosol_0] + H+ [cytosol_0] + Ala-Leu [cytosol_0] | several | 3.6.3.23, 3.A.1.5.- | ((kb|g.30872.CDS.648 or kb|g.30872.CDS.1744)) or ((kb|g.30872.CDS.1876 or kb|g.30872.CDS.3512)) or ((kb|g.30872.CDS.7787)) or ((kb|g.30872.CDS.6450 or kb|g.30872.CDS.981 or kb|g.30872.CDS.6117 or kb|g.30872.CDS.844)) | -
ethanolamine transport in/out via proton symport | H+ [extracellular_0] + Aminoethanol [extracellular_0] <-> H+ [cytosol_0] + Aminoethanol [cytosol_0] | several | 2.A.3.5.- | kb|g.30872.CDS.1788 or kb|g.30872.CDS.1910 | -
oligopeptide transporting ATPase | H2O [cytosol_0] + ATP [cytosol_0] + gly-asp-L [extracellular_0] -> ADP [cytosol_0] + Phosphate [cytosol_0] + H+ [cytosol_0] + gly-asp-L [cytosol_0] | several | 3.6.3.23 | ((kb|g.30872.CDS.1744 or kb|g.30872.CDS.648)) or ((kb|g.30872.CDS.3512 or kb|g.30872.CDS.1876)) or ((kb|g.30872.CDS.7787)) or ((kb|g.30872.CDS.981 or kb|g.30872.CDS.6450 or kb|g.30872.CDS.6117 or kb|g.30872.CDS.844)) | -
nitrate transport in via proton symport | H+ [extracellular_0] + Nitrate [extracellular_0] <-> H+ [cytosol_0] + Nitrate [cytosol_0] | several | - | kb|g.30872.CDS.8187 | -
Nitrate reductase (Ubiquinol-8) | 2 H+ [cytosol_0] + Nitrate [cytosol_0] + Ubiquinol-8 [cytosol_0] -> H2O [cytosol_0] + 2 H+ [extracellular_0] + Nitrite [cytosol_0] + Ubiquinone-8 [cytosol_0] | several | 1.7.99.4 | kb|g.30872.CDS.8288 | -
Hydrogenase (Demethylmenaquinone-8: 2 protons) | 2 H+ [cytosol_0] + H2 [cytosol_0] + 2-Demethylmenaquinone 8 [cytosol_0] -> 2 H+ [extracellular_0] + 2-Demethylmenaquinol 8 [cytosol_0] | several | 1.18.99.1 | (kb|g.30872.CDS.2549) and (kb|g.30872.CDS.2664) | -
Hypoxanthine ion-coupled transport | H+ [extracellular_0] + HYXN [extracellular_0] <-> H+ [cytosol_0] + HYXN [cytosol_0] | several | - | kb|g.30872.CDS.7731 | -
Dipeptide transport via ABC system (gly-pro-L) | H2O [cytosol_0] + ATP [cytosol_0] + gly-pro-L [extracellular_0] -> ADP [cytosol_0] + Phosphate [cytosol_0] + H+ [cytosol_0] + gly-pro-L [cytosol_0] | several | 3.A.1.5.- | ((kb|g.30872.CDS.1744 or kb|g.30872.CDS.648)) or ((kb|g.30872.CDS.3512 or kb|g.30872.CDS.1876)) or ((kb|g.30872.CDS.7787)) or ((kb|g.30872.CDS.6117 or kb|g.30872.CDS.981 or kb|g.30872.CDS.6450 or kb|g.30872.CDS.844)) | -
cytochrome-c oxidase (H+/e- = 2) | 0.5 O2 [cytosol_0] + 6 H+ [cytosol_0] + 2 Cytochrome c2+ [cytosol_0] <-> H2O [cytosol_0] + 4 H+ [extracellular_0] + 2 Cytochrome c3+ [cytosol_0] | several | 1.9.3.1 | (kb|g.30872.CDS.4159 or kb|g.30872.CDS.3111 or kb|g.30872.CDS.2913) and (kb|g.30872.CDS.3981 or kb|g.30872.CDS.2516 or kb|g.30872.CDS.4799) and (kb|g.30872.CDS.3833 or kb|g.30872.CDS.2908 or kb|g.30872.CDS.4901) | -
thiosulfate transport via ABC system | H2O [cytosol_0] + ATP [cytosol_0] + H2S2O3 [extracellular_0] -> ADP [cytosol_0] + Phosphate [cytosol_0] + H+ [cytosol_0] + H2S2O3 [cytosol_0] | several | 3.6.3.25, 7.3.2.d | ((kb|g.30872.CDS.508 or kb|g.30872.CDS.840 or kb|g.30872.CDS.9188)) or ((kb|g.30872.CDS.994)) | -
maltohexaose transport via ABC system | H2O [cytosol_0] + ATP [cytosol_0] + Maltohexaose [extracellular_0] -> ADP [cytosol_0] + Phosphate [cytosol_0] + H+ [cytosol_0] + Maltohexaose [cytosol_0] | several | - | ((kb|g.30872.CDS.9839)) or ((kb|g.30872.CDS.9517)) or ((kb|g.30872.CDS.9642)) or ((kb|g.30872.CDS.9068)) | -
Gly-Leu ABC transporters | H2O [cytosol_0] + ATP [cytosol_0] + Gly-Leu [extracellular_0] -> ADP [cytosol_0] + Phosphate [cytosol_0] + H+ [cytosol_0] + Gly-Leu [cytosol_0] | several | 3.A.1.5.- | ((kb|g.30872.CDS.648 or kb|g.30872.CDS.1744)) or ((kb|g.30872.CDS.1876 or kb|g.30872.CDS.3512)) or ((kb|g.30872.CDS.7787)) or ((kb|g.30872.CDS.6117 or kb|g.30872.CDS.981 or kb|g.30872.CDS.6450 or kb|g.30872.CDS.844)) | -
nonpolar amino acid transporting ATPase | H2O [cytosol_0] + ATP [cytosol_0] + L-Isoleucine [extracellular_0] -> ADP [cytosol_0] + Phosphate [cytosol_0] + H+ [cytosol_0] + L-Isoleucine [cytosol_0] | several | 3.6.3.22 | ((kb|g.30872.CDS.2391 or kb|g.30872.CDS.618)) or ((kb|g.30872.CDS.572 or kb|g.30872.CDS.2470 or kb|g.30872.CDS.728)) or ((kb|g.30872.CDS.2902 or kb|g.30872.CDS.180)) or ((kb|g.30872.CDS.2056 or kb|g.30872.CDS.415)) or ((kb|g.30872.CDS.766 or kb|g.30872.CDS.2858)) | -
Biotin ABC transporter | H2O [cytosol_0] + ATP [cytosol_0] + BIOT [extracellular_0] -> ADP [cytosol_0] + Phosphate [cytosol_0] + H+ [cytosol_0] + BIOT [cytosol_0] | several | - | kb|g.30872.CDS.7665 | -
potassium transport out via proton antiport | H+ [extracellular_0] + K+ [cytosol_0] <-> H+ [cytosol_0] + K+ [extracellular_0] | several | 2.A.37.-.- | ((kb|g.30872.CDS.7788)) or ((kb|g.30872.CDS.841)) or ((kb|g.30872.CDS.7136)) | -
ABC type manganese permease complex | H2O [cytosol_0] + ATP [cytosol_0] + Mn2+ [extracellular_0] -> ADP [cytosol_0] + Phosphate [cytosol_0] + Mn2+ [cytosol_0] + H+ [cytosol_0] | several | 3.6.3.35, 3.A.1.15.-, 7.2.2.c | kb|g.30872.CDS.3541 | -
O2 transport via diffusion | O2 [extracellular_0] <-> O2 [cytosol_0] | several | - | unknown gene | -
Dipeptide transport via ABC system (gly-glu) | H2O [cytosol_0] + ATP [cytosol_0] + gly-glu-L [extracellular_0] -> ADP [cytosol_0] + Phosphate [cytosol_0] + H+ [cytosol_0] + gly-glu-L [cytosol_0] | several | - | ((kb|g.30872.CDS.1744 or kb|g.30872.CDS.648)) or ((kb|g.30872.CDS.1876 or kb|g.30872.CDS.3512)) or ((kb|g.30872.CDS.7787)) or ((kb|g.30872.CDS.844 or kb|g.30872.CDS.981 or kb|g.30872.CDS.6450 or kb|g.30872.CDS.6117)) | -
oligopeptide transporting ATPase | H2O [cytosol_0] + ATP [cytosol_0] + Ala-Gln [extracellular_0] -> ADP [cytosol_0] + Phosphate [cytosol_0] + H+ [cytosol_0] + Ala-Gln [cytosol_0] | several | 3.6.3.23, 3.A.1.5.- | ((kb|g.30872.CDS.648 or kb|g.30872.CDS.1744)) or ((kb|g.30872.CDS.3512 or kb|g.30872.CDS.1876)) or ((kb|g.30872.CDS.7787)) or ((kb|g.30872.CDS.6117 or kb|g.30872.CDS.6450 or kb|g.30872.CDS.981 or kb|g.30872.CDS.844)) | -
Dipeptide transport via ABC system (met-ala) | H2O [cytosol_0] + ATP [cytosol_0] + met-L-ala-L [extracellular_0] -> ADP [cytosol_0] + Phosphate [cytosol_0] + H+ [cytosol_0] + met-L-ala-L [cytosol_0] | several | 3.A.1.5.- | ((kb|g.30872.CDS.648 or kb|g.30872.CDS.1744)) or ((kb|g.30872.CDS.3512 or kb|g.30872.CDS.1876)) or ((kb|g.30872.CDS.7787)) or ((kb|g.30872.CDS.6117 or kb|g.30872.CDS.6450 or kb|g.30872.CDS.981 or kb|g.30872.CDS.844)) | -
nonpolar amino acid transporting ATPase | H2O [cytosol_0] + ATP [cytosol_0] + L-Valine [extracellular_0] -> ADP [cytosol_0] + Phosphate [cytosol_0] + H+ [cytosol_0] + L-Valine [cytosol_0] | several | 3.6.3.22 | ((kb|g.30872.CDS.2391 or kb|g.30872.CDS.618)) or ((kb|g.30872.CDS.572 or kb|g.30872.CDS.2470 or kb|g.30872.CDS.728)) or ((kb|g.30872.CDS.180 or kb|g.30872.CDS.2902)) or ((kb|g.30872.CDS.2056 or kb|g.30872.CDS.415)) or ((kb|g.30872.CDS.2858 or kb|g.30872.CDS.766)) | -
Dipeptide transport via ABC system (gly-asn) | H2O [cytosol_0] + ATP [cytosol_0] + gly-asn-L [extracellular_0] -> ADP [cytosol_0] + Phosphate [cytosol_0] + H+ [cytosol_0] + gly-asn-L [cytosol_0] | several | 3.A.1.5.- | ((kb|g.30872.CDS.648 or kb|g.30872.CDS.1744)) or ((kb|g.30872.CDS.1876 or kb|g.30872.CDS.3512)) or ((kb|g.30872.CDS.7787)) or ((kb|g.30872.CDS.6450 or kb|g.30872.CDS.981 or kb|g.30872.CDS.6117 or kb|g.30872.CDS.844)) | -
Potassium uptake | K+ [extracellular_0] <-> K+ [cytosol_0] | several | 1.A.1.-.- | kb|g.30872.CDS.2345 | -
oligopeptide transporting ATPase | H2O [cytosol_0] + ATP [cytosol_0] + Ala-His [extracellular_0] -> ADP [cytosol_0] + Phosphate [cytosol_0] + H+ [cytosol_0] + Ala-His [cytosol_0] | several | 3.6.3.23, 3.A.1.5.- | ((kb|g.30872.CDS.648 or kb|g.30872.CDS.1744)) or ((kb|g.30872.CDS.1876 or kb|g.30872.CDS.3512)) or ((kb|g.30872.CDS.7787)) or ((kb|g.30872.CDS.6117 or kb|g.30872.CDS.6450 or kb|g.30872.CDS.981 or kb|g.30872.CDS.844)) | -
CO2 transporter via diffusion | CO2 [extracellular_0] <-> CO2 [cytosol_0] | several | - | unknown gene | -
M-diaminopimelic acid ABC transport | ATP [cytosol_0] + meso-2,6-Diaminopimelate [extracellular_0] + H2O [cytosol_0] -> H+ [cytosol_0] + ADP [cytosol_0] + Phosphate [cytosol_0] + meso-2,6-Diaminopimelate [cytosol_0] | several | 7.4.2.- | unknown gene | -
Octadecanoate transport via proton symport | ocdca [extracellular_0] + H+ [extracellular_0] -> H+ [cytosol_0] + ocdca [cytosol_0] | several | - | unknown gene | -
Fatty acid permease | ddca [extracellular_0] -> ddca [cytosol_0] | several | - | unknown gene | -
4-Hydroxybenzoate transport via proton symport | 4-Hydroxybenzoate [extracellular_0] + H+ [extracellular_0] -> H+ [cytosol_0] + 4-Hydroxybenzoate [cytosol_0] | several | - | unknown gene | -
Tetradecanoate transport via proton symport | H+ [extracellular_0] + Myristic acid [extracellular_0] -> H+ [cytosol_0] + Myristic acid [cytosol_0] | several | - | unknown gene | -
Trimetaphosphate transport in via proton symport | Thiamine phosphate [extracellular_0] + H+ [extracellular_0] -> Thiamine phosphate [cytosol_0] + H+ [cytosol_0] | several | - | unknown gene | -
Copper transport via ABC system | H2O [cytosol_0] + ATP [cytosol_0] + Cu2+ [extracellular_0] -> ADP [cytosol_0] + Phosphate [cytosol_0] + Cu2+ [cytosol_0] + H+ [cytosol_0] | several | - | kb|g.30872.CDS.8627 or kb|g.30872.CDS.3080 or kb|g.30872.CDS.8761 or kb|g.30872.CDS.1411 or kb|g.30872.CDS.1199 | -
Copper transporting ATPase | H2O [cytosol_0] + ATP [cytosol_0] + Cu2+ [cytosol_0] -> ADP [cytosol_0] + Phosphate [cytosol_0] + Cu2+ [extracellular_0] + H+ [cytosol_0] | several | 3.6.3.-, 3.6.3.4, 3.A.3.-.- | kb|g.30872.CDS.1199 or kb|g.30872.CDS.1411 or kb|g.30872.CDS.8761 or kb|g.30872.CDS.3080 or kb|g.30872.CDS.8627 | -
zinc transport via ABC system | H2O [cytosol_0] + ATP [cytosol_0] + Zn2+ [extracellular_0] -> ADP [cytosol_0] + Phosphate [cytosol_0] + Zn2+ [cytosol_0] + H+ [cytosol_0] | several | 3.A.1.15.-, 7.2.2.s | kb|g.30872.CDS.6559 or kb|g.30872.CDS.3659 | -
ZN2t4 | Zn2+ [cytosol_0] + H+ [extracellular_0] + K+ [extracellular_0] <-> Zn2+ [extracellular_0] + H+ [cytosol_0] + K+ [cytosol_0] | several | - | kb|g.30872.CDS.1664 | -
Mg2 importing ATPase | H2O [cytosol_0] + ATP [cytosol_0] + Mg [extracellular_0] -> ADP [cytosol_0] + Phosphate [cytosol_0] + H+ [cytosol_0] + Mg [cytosol_0] | several | 3.6.3.2, 7.2.2.m | unknown gene | -
magnesium transport in/out via permease (no H+) | Mg [cytosol_0] <-> Mg [extracellular_0] | several | 1.A.35.-.- | kb|g.30872.CDS.2670 | -
monosaccharide transporting ATPase | H2O [cytosol_0] + ATP [cytosol_0] + D-Ribose [extracellular_0] -> ADP [cytosol_0] + Phosphate [cytosol_0] + H+ [cytosol_0] + D-Ribose [cytosol_0] | several | 3.6.3.17 | kb|g.30872.CDS.7467 | -
D-ribose transport out via ABC system | H2O [cytosol_0] + ATP [cytosol_0] + D-Ribose [cytosol_0] -> ADP [cytosol_0] + Phosphate [cytosol_0] + H+ [cytosol_0] + D-Ribose [extracellular_0] | several | 3.A.1.2.- | kb|g.30872.CDS.7467 | -